Tryptophan metabolism in an organism or community that the file does not name
Subsystem of Aliivibrio_sp_A16_bc60_testmultiplegenomes (TheMEMOLab/SalmonMicrobialGenomeAtlas_SMGA), a genome-scale metabolic model of an organism or community that the file does not name. It holds 10 reactions and 9 genes.

1. Acetyl Coenzyme A C-Acetyltransferase, EC 2.3.1.9
   2 Acetyl-CoA <-> Acetoacetyl-CoA + CoA  (cytosol)
   Genes: Aliivibrio_sp._A16_bc60__testmultiplegenomes.RAST.CDS.638 or Aliivibrio_sp._A16_bc60__testmultiplegenomes.RAST.CDS.2590

2. anthranilate synthase, EC 4.1.3.27
   chorismate + L-glutamine -> anthranilate + L-glutamate + H+ + Pyruvate  (cytosol)
   Genes: Aliivibrio_sp._A16_bc60__testmultiplegenomes.RAST.CDS.1664 and Aliivibrio_sp._A16_bc60__testmultiplegenomes.RAST.CDS.1663

3. anthranilate phosphoribosyltransferase, EC 2.4.2.18
   anthranilate + 5-Phospho-alpha-D-ribose 1-diphosphate -> Diphosphate + N-(5-Phospho-D-ribosyl)anthranilate  (cytosol)
   Genes: Aliivibrio_sp._A16_bc60__testmultiplegenomes.RAST.CDS.1662

4. phosphoribosylanthranilate isomerase, EC 5.3.1.24
   N-(5-Phospho-D-ribosyl)anthranilate <-> 1-(2-Carboxyphenylamino)-1-deoxy-D-ribulose 5-phosphate  (cytosol)
   Genes: Aliivibrio_sp._A16_bc60__testmultiplegenomes.RAST.CDS.1661

5. indole-3-glycerol-phosphate synthase, EC 4.1.1.48
   1-(2-Carboxyphenylamino)-1-deoxy-D-ribulose 5-phosphate + H+ -> C-(3-Indolyl)-glycerol 3-phosphate + CO2 + H2O  (cytosol)
   Genes: Aliivibrio_sp._A16_bc60__testmultiplegenomes.RAST.CDS.1661

6. tryptophan synthase (indoleglycerol phosphate), EC 4.2.1.20
   C-(3-Indolyl)-glycerol 3-phosphate + L-serine -> Glyceraldehyde 3-phosphate + H2O + L-tryptophan  (cytosol)
   Genes: Aliivibrio_sp._A16_bc60__testmultiplegenomes.RAST.CDS.1659 and Aliivibrio_sp._A16_bc60__testmultiplegenomes.RAST.CDS.1660

7. (1S,2R)-1-C-(indol-3-yl)glycerol 3-phosphate
   C-(3-Indolyl)-glycerol 3-phosphate <-> Glyceraldehyde 3-phosphate + Indole  (cytosol)
   Genes: Aliivibrio_sp._A16_bc60__testmultiplegenomes.RAST.CDS.1660 and Aliivibrio_sp._A16_bc60__testmultiplegenomes.RAST.CDS.1659

8. tryptophan synthase (indole), EC 4.2.1.122, 4.2.1.20
   Indole + L-serine -> H2O + L-tryptophan  (cytosol)
   Genes: Aliivibrio_sp._A16_bc60__testmultiplegenomes.RAST.CDS.1660 and Aliivibrio_sp._A16_bc60__testmultiplegenomes.RAST.CDS.1659

9. Tryptophanase (L-tryptophan) irreversible
   H2O + L-tryptophan -> Indole + Ammonium + Pyruvate  (cytosol)
   Genes: Aliivibrio_sp._A16_bc60__testmultiplegenomes.RAST.CDS.2211

10. anthranilate synthase 2, EC 4.1.3.27
   chorismate + Ammonium -> anthranilate + H2O + H+ + Pyruvate  (cytosol)
   Genes: Aliivibrio_sp._A16_bc60__testmultiplegenomes.RAST.CDS.1664 and Aliivibrio_sp._A16_bc60__testmultiplegenomes.RAST.CDS.1663